Cardiolipin Biosynthesis CL(16:1(9Z)/14:0/20:5(5Z,8Z,11Z,14Z,17Z)/22:5(4Z,7Z,10Z,13Z,16Z)) (SMP0209489)

Organism: Homo sapiens
Category: Metabolite Pathway / Metabolic

Reactions among these elements:
1. Dihydroxyacetone phosphate + NADH => Glycerol 3-phosphate + NAD; catalyst: Glycerol-3-phosphate dehydrogenase [NAD(+)], cytoplasmic (GPD1)

Proteins:
Glycerol-3-phosphate dehydrogenase [NAD(+)], cytoplasmic (GPD1, P21695); 1-Acyl-sn-glycerol-3-phosphate acyltransferase epsilon (AGPAT5, Q9NUQ2); Phosphatidate cytidylyltransferase 2 (CDS2, O95674); CDP-diacylglycerol--glycerol-3-phosphate 3-phosphatidyltransferase, mitochondrial (PGS1, Q32NB8); Phosphatidylglycerophosphatase and protein-tyrosine phosphatase 1 (PTPMT1, Q8WUK0); Glycerol-3-phosphate acyltransferase

Genes in the diagram:
GPAM

Metabolites:
CDP-DG(16:1(9Z)/14:0); Coenzyme A; Cytidine monophosphate; Cytidine triphosphate; Dihydroxyacetone phosphate; Glycerol 3-phosphate; Hydrogen Ion; LysoPA(16:1(9Z)/0:0); NAD; NADH; PA(16:1(9Z)/14:0); PG(16:0/16:0); PGP(16:1(9Z)/14:0); Phosphate; Pyrophosphate; Tetradecanoyl-CoA ; Water

Summary:
Cardiolipin (CL) is an important component of the inner mitochondrial membrane where it constitutes about 20% of the total lipid composition. It is essential for the optimal function of numerous enzymes that are involved in mitochondrial energy metabolism (Wikipedia). Cardiolipin biosynthesis occurs mainly in the mitochondria, but there also exists an alternative synthesis route for CDP-diacylglycerol that takes place in the endoplasmic reticulum. This second route may supplement this pathway. All membrane-localized enzymes are coloured dark green in the image. First, dihydroxyacetone phosphate (or glycerone phosphate) from glycolysis is used by the cytosolic enzyme glycerol-3-phosphate dehydrogenase [NAD(+)] to synthesize sn-glycerol 3-phosphate. Second, the mitochondrial outer membrane enzyme glycerol-3-phosphate acyltransferase esterifies an acyl-group to the sn-1 position of sn-glycerol 3-phosphate to form 1-acyl-sn-glycerol 3-phosphate (lysophosphatidic acid or LPA). Third, the enzyme 1-acyl-sn-glycerol-3-phosphate acyltransferase converts LPA into phosphatidic acid (PA or 1,2-diacyl-sn-glycerol 3-phosphate) by esterifying an acyl-group to the sn-2 position of the glycerol backbone. PA is then transferred to the inner mitochondrial membrane to continue cardiolipin synthesis. Fourth, magnesium-dependent phosphatidate cytidylyltransferase catalyzes the conversion of PA into CDP-diacylglycerol. Fifth, CDP-diacylglycerol--glycerol-3-phosphate 3-phosphatidyltransferase synthesizes phosphatidylglycerophosphate (PGP). Sixth, phosphatidylglycerophosphatase and protein-tyrosine phosphatase dephosphorylates PGP to form phosphatidylglycerol (PG). Last, cardiolipin synthase catalyzes the synthesis of cardiolipin by transferring a phosphatidyl group from a second CDP-diacylglycerol to PG. It requires a divalent metal cation cofactor.

References:
PMID 16678169, PMID 21173190, PMID 22409430, PMID 18238778, PMID 24549054, PMID 7772607, PMID 14702039, PMID 17974005